AGORA2 Bacillus thuringiensis serovar thuringiensis str T01001: Vitamin B2 metabolism
Organism: Bacillus thuringiensis serovar thuringiensis str T01001
13 reactions and 18 genes.

- D-ribulose 5-phosphate(2-) → 3,4-dihydroxy-2-butanone 4-phosphate + Formate + H+ in the cytosol. 3,4-Dihydroxy-2-butanone-4-phosphate synthase (EC 4.1.99.12), encoded by 527025.3.5829_6.peg.
- 4-(1-D-Ribitylamino)-5-aminouracil + 3,4-dihydroxy-2-butanone 4-phosphate → 6,7-Dimethyl-8-(1-D-ribityl)lumazine + 2 H2O + phosphate in the cytosol. riboflavin synthase (EC 2.5.1.9), encoded by 527025.3.5828_8.peg.
- 2 6,7-Dimethyl-8-(1-D-ribityl)lumazine → 4-(1-D-Ribitylamino)-5-aminouracil + Riboflavin in the cytosol. riboflavin synthase (EC 2.5.1.9), encoded by 527025.3.5830_10.peg.
- ATP + Riboflavin → ADP + FMN + H+ in the cytosol. Riboflavin Kinase (EC 2.7.1.26), encoded by 527025.3.5513_17_19.peg.
- ATP + FMN + H+ → FAD + Diphosphate in the cytosol. FMN Adenylyltransferase (EC 2.7.7.2), encoded by 527025.3.5513_17_19.peg.
- 4 Fe2+ + 4 H+ + O2 → 4 Fe3+ + 2 H2O in the cytosol. Ferroxidase (EC 1.16.3.1), encoded by g.2101.peg.2551 or g.2101.peg.2706.
- GTP + 3 H2O → 2,5-Diamino-6-hydroxy-4-(5-phosphoribosylamino)-pyrimidine + Formate + 2 H+ + Diphosphate in the cytosol. GTP cyclohydrolase II (EC 3.5.4.25), encoded by 527025.3."5003.peg or 527025.3.5829_6".peg.
- 2,5-Diamino-6-hydroxy-4-(5-phosphoribosylamino)-pyrimidine + H2O + H+ → 5-Amino-6-(5-phosphoribosylamino)uracil + Ammonium in the cytosol. diaminohydroxyphosphoribosylaminopyrimidine deaminase (EC 3.5.4.26), encoded by (g.2101.peg.5459 or g.2101.peg.4543) and (g.2101.peg.5459 or g.2101.peg.4543).
- 5-Amino-6-(5-phosphoribosylamino)uracil + H+ + NADPH → 5-Amino-6-(5-phosphoribitylamino)uracil + NADP+ in the cytosol. 5-amino-6-(5-phosphoribosylamino)uracil reductase (EC 1.1.1.193), encoded by 527025.3."5004_2_5.peg or 527025.3.5831_2_5".peg.
- GTP + 3 H2O → 2,5-Diamino-6-(ribosylamino)-4-(3H)-pyrimidinone 5-phosphate + Formate + 2 H+ + Diphosphate in the cytosol. GTP cyclohydrolase II (25drapp) (EC 3.5.4.25), encoded by 527025.3.peg.5003 or 527025.3.peg.5829.
- 2,5-Diamino-6-(ribosylamino)-4-(3H)-pyrimidinone 5-phosphate + H2O + H+ → 5-Amino-6-(5-phosphoribosylamino)uracil + Ammonium in the cytosol. diaminohydroxyphosphoribosylaminopryrimidine deaminase (25drapp) (EC 3.5.4.26), encoded by 527025.3."5004_2_5.peg or 527025.3.5831_2_5".peg.
- ATP + GTP → AMP + Guanosine 3-diphosphate 5-triphosphate + H+ in the cytosol. GTP diphosphokinase (EC 2.7.6.5), encoded by g.2101.peg.5952 or g.2101.peg.2824.
- H2O + NMN → phosphate + N-Ribosylnicotinamide in the cytosol. 5-Nucleotidase (dTMP) (EC 3.1.3.35, 3.1.3.5, 3.1.3.89), encoded by g.2101.peg.4893 or g.2101.peg.5958.

Genes: 527025.3."5004_2_5.peg, 527025.3.5831_2_5".peg, 527025.3.5829_6.peg, g.2101.peg.5459, g.2101.peg.4543, g.2101.peg.2551, g.2101.peg.2706, 527025.3.5513_17_19.peg, 527025.3."5003.peg, 527025.3.5829_6".peg, 527025.3.peg.5003, 527025.3.peg.5829, g.2101.peg.5952, g.2101.peg.2824, g.2101.peg.4893, g.2101.peg.5958, 527025.3.5828_8.peg, 527025.3.5830_10.peg